One subsystem of EMBL GEMs Alloscardovia omnicolens DSM 21503, a genome-scale metabolic model of Alloscardovia omnicolens DSM 21503: 18 reactions and 2 genes.
The model file names no subsystems; reactions are grouped by the subsystem or pathway that their identifiers have in BiGG, VMH, KEGG or MetaCyc, so a group may be only a fragment of its pathway.

reaction | equation | compartment | EC | gene rule | PMID
2-acyl-glycerophospho-ethanolamine acyltransferase (n-C12:0) | 2-Acyl-sn-glycero-3-phosphoethanolamine (n-C12:0) + ATP + Dodecanoate (n-C12:0) → AMP + Phosphatidylethanolamine (didodecanoyl, n-C12:0) + Diphosphate | cytosol | - | - | -
2-acyl-glycerophospho-ethanolamine acyltransferase (n-C14:0) | 2-Acyl-sn-glycero-3-phosphoethanolamine (n-C14:0) + ATP + Tetradecanoate (n-C14:0) → AMP + Phosphatidylethanolamine (ditetradecanoyl, n-C14:0) + Diphosphate | cytosol | - | - | -
2-acyl-glycerophospho-ethanolamine acyltransferase (n-C14:1) | 2-Acyl-sn-glycero-3-phosphoethanolamine (n-C14:1) + ATP + Tetradecenoate (n-C14:1) → AMP + Phosphatidylethanolamine (ditetradec-7-enoyl, n-C14:1) + Diphosphate | cytosol | - | - | -
2-acyl-glycerophospho-ethanolamine acyltransferase (n-C16:0) | 2-Acyl-sn-glycero-3-phosphoethanolamine (n-C16:0) + ATP + Hexadecanoate (n-C16:0) → AMP + Phosphatidylethanolamine (dihexadecanoyl, n-C16:0) + Diphosphate | cytosol | 2.3.1.40 | - | -
2-acyl-glycerophospho-ethanolamine acyltransferase (n-C16:1) | 2-Acyl-sn-glycero-3-phosphoethanolamine (n-C16:1) + ATP + Hexadecenoate (n-C16:1) → AMP + Phosphatidylethanolamine (dihexadec-9enoyl, n-C16:1) + Diphosphate | cytosol | - | - | -
2-acyl-glycerophospho-ethanolamine acyltransferase (n-C18:0) | 2-Acyl-sn-glycero-3-phosphoethanolamine (n-C18:0) + ATP + Octadecanoate (n-C18:0) → AMP + Phosphatidylethanolamine (dioctadecanoyl, n-C18:0) + Diphosphate | cytosol | 2.3.1.40 | - | -
2-acyl-glycerophospho-ethanolamine acyltransferase (n-C18:1) | 2-Acyl-sn-glycero-3-phosphoethanolamine (n-C18:1) + ATP + Octadecenoate (n-C18:1) → AMP + Phosphatidylethanolamine (dioctadec-11-enoyl, n-C18:1) + Diphosphate | cytosol | - | - | -
Glycerol-3-phosphate dehydrogenase (NAD) | Glycerol 3-phosphate + NAD+ ⇌ Dihydroxyacetone phosphate + H+ + NADH | cytosol | 1.1.1.94 | G464_RS0105990 | -
Phospholipase A1 (phosphatidylethanolamine, n-C12:0) (periplasm) | H2O + Phosphatidylethanolamine (didodecanoyl, n-C12:0) → 2-Acyl-sn-glycero-3-phosphoethanolamine (n-C12:0) + Dodecanoate (n-C12:0) + H+ | periplasm | - | - | -
Phospholipase A1 (phosphatidylethanolamine, n-C14:0) (periplasm) | H2O + Phosphatidylethanolamine (ditetradecanoyl, n-C14:0) → 2-Acyl-sn-glycero-3-phosphoethanolamine (n-C14:0) + H+ + Tetradecanoate (n-C14:0) | periplasm | - | - | -
Phospholipase A1 (phosphatidylethanolamine, n-C14:1) (periplasm) | H2O + Phosphatidylethanolamine (ditetradec-7-enoyl, n-C14:1) → 2-Acyl-sn-glycero-3-phosphoethanolamine (n-C14:1) + H+ + Tetradecenoate (n-C14:1) | periplasm | - | - | -
Phospholipase A1 (phosphatidylethanolamine, n-C16:0) (periplasm) | H2O + Phosphatidylethanolamine (dihexadecanoyl, n-C16:0) → 2-Acyl-sn-glycero-3-phosphoethanolamine (n-C16:0) + H+ + Hexadecanoate (n-C16:0) | periplasm | 3.1.1.32 | - | -
Phospholipase A1 (phosphatidylethanolamine, n-C16:1) (periplasm) | H2O + Phosphatidylethanolamine (dihexadec-9enoyl, n-C16:1) → 2-Acyl-sn-glycero-3-phosphoethanolamine (n-C16:1) + H+ + Hexadecenoate (n-C16:1) | periplasm | - | - | -
Phospholipase A1 (phosphatidylethanolamine, n-C18:0) (periplasm) | H2O + Phosphatidylethanolamine (dioctadecanoyl, n-C18:0) → 2-Acyl-sn-glycero-3-phosphoethanolamine (n-C18:0) + H+ + Octadecanoate (n-C18:0) | periplasm | 3.1.1.32 | - | -
Phospholipase A1 (phosphatidylethanolamine, n-C18:1) (periplasm) | H2O + Phosphatidylethanolamine (dioctadec-11-enoyl, n-C18:1) → 2-Acyl-sn-glycero-3-phosphoethanolamine (n-C18:1) + H+ + Octadecenoate (n-C18:1) | periplasm | - | - | -
Sulfite reductase | 5 H+ + 3 NADH + Sulfite → 3 H2O + Hydrogen sulfide + 3 NAD+ | cytosol | - | - | -
CDP-Diacylglycerol pyrophostatase (n-C16:0) | CDP-1,2-dihexadecanoylglycerol + H2O → CMP + 2 H+ + 1,2-dihexadecanoyl-sn-glycerol 3-phosphate | cytosol | 3.6.1.26 | - | -
CDP-diacylglycerol synthetase (n-C16:0) | CTP + H+ + 1,2-dihexadecanoyl-sn-glycerol 3-phosphate → CDP-1,2-dihexadecanoylglycerol + Diphosphate | cytosol | 2.7.7.41 | G464_RS0101405 | -

Genes: G464_RS0101405, G464_RS0105990

Subsystem: Glycerophospholipid metabolism